A KEGG organism pathway
Organism: Xanthomonas oryzae pv. oryzae KACC 10331 (Prokaryotes > Bacteria > other Gammaproteobacteria > Xanthomonas)
Derived from the reference map by orthology, which does not show that the pathway is active here.

Reaction sequence 1 (genes listed for only part of it):
1) Sulfur-carrier protein => Adenylyl-[sulfur-carrier protein]. Reaction R07459. No gene is listed for this step.
2) Adenylyl-[sulfur-carrier protein] => Thiocarboxy-[sulfur-carrier protein]. Reaction R07461. No gene is listed for this step.
3) New starting compound: L-Tyrosine => Iminoglycine. Reaction R10246. No gene is listed for this step.
4) 1-Deoxy-D-xylulose 5-phosphate + Iminoglycine + Thiocarboxy-[sulfur-carrier protein] => 2-[(2R,5Z)-2-Carboxy-4-methylthiazol-5(2H)-ylidene]ethyl phosphate. 1-Deoxy-D-xylulose 5-phosphate + Iminoglycine + Thiocarboxy-[sulfur-carrier protein] <=> 2-[(2R,5Z)-2-Carboxy-4-methylthiazol-5(2H)-ylidene]ethyl phosphate + Sulfur-carrier protein + 2 H2O (R10247, EC 2.8.1.10). Catalysed by thiazole synthase: thiG (XOO3372).
5) 2-[(2R,5Z)-2-Carboxy-4-methylthiazol-5(2H)-ylidene]ethyl phosphate => 2-(2-Carboxy-4-methylthiazol-5-yl)ethyl phosphate. Reaction R09977. No gene is listed for this step.
6) New starting compound: Aminoimidazole ribotide => 4-Amino-2-methyl-5-(phosphooxymethyl)pyrimidine. Aminoimidazole ribotide + S-Adenosyl-L-methionine <=> 4-Amino-2-methyl-5-(phosphooxymethyl)pyrimidine + 5'-Deoxyadenosine + L-Methionine + Formate + CO (R03472, EC 4.1.99.17). Catalysed by phosphomethylpyrimidine synthase: thiC (XOO0947).
7) 4-Amino-2-methyl-5-(phosphooxymethyl)pyrimidine => 4-Amino-5-hydroxymethyl-2-methylpyrimidine diphosphate. ATP + 4-Amino-2-methyl-5-(phosphooxymethyl)pyrimidine <=> ADP + 4-Amino-5-hydroxymethyl-2-methylpyrimidine diphosphate (R04509, EC 2.7.4.7). Catalysed by hydroxymethylpyrimidine/phosphomethylpyrimidine kinase: thiD (XOO2928).
8) 4-Amino-5-hydroxymethyl-2-methylpyrimidine diphosphate + 2-(2-Carboxy-4-methylthiazol-5-yl)ethyl phosphate => Thiamin monophosphate. 4-Amino-5-hydroxymethyl-2-methylpyrimidine diphosphate + 2-(2-Carboxy-4-methylthiazol-5-yl)ethyl phosphate <=> Thiamin monophosphate + Diphosphate + CO2 (R10712, EC 2.5.1.3). Catalysed by thiamine-phosphate pyrophosphorylase: thiE (XOO1123).
9) Thiamin monophosphate => Thiamin diphosphate. ATP + Thiamin monophosphate <=> ADP + Thiamin diphosphate (R00617, EC 2.7.4.16). Catalysed by thiamine-monophosphate kinase: thiL (XOO3850).

Reaction sequence 2 (genes listed for only part of it):
1) 5-(2-Hydroxyethyl)-4-methylthiazole => 4-Methyl-5-(2-phosphooxyethyl)thiazole. Reaction R04448. No gene is listed for this step.
2) New starting compound: 4-Amino-5-hydroxymethyl-2-methylpyrimidine => 4-Amino-2-methyl-5-(phosphooxymethyl)pyrimidine. ATP + 4-Amino-5-hydroxymethyl-2-methylpyrimidine <=> ADP + 4-Amino-2-methyl-5-(phosphooxymethyl)pyrimidine (R03471, EC 2.7.1.49). Catalysed by hydroxymethylpyrimidine/phosphomethylpyrimidine kinase: thiD.
3) 4-Amino-2-methyl-5-(phosphooxymethyl)pyrimidine => 4-Amino-5-hydroxymethyl-2-methylpyrimidine diphosphate. Reaction R04509 (thiD), as in step 7 of reaction sequence 1.
4) 4-Amino-5-hydroxymethyl-2-methylpyrimidine diphosphate + 4-Methyl-5-(2-phosphooxyethyl)thiazole => Thiamin monophosphate. 4-Amino-5-hydroxymethyl-2-methylpyrimidine diphosphate + 4-Methyl-5-(2-phosphooxyethyl)thiazole <=> Diphosphate + Thiamin monophosphate (R03223, EC 2.5.1.3). Catalysed by thiamine-phosphate pyrophosphorylase: thiE.

Further reactions:
* Thiamin monophosphate => Thiamine. Thiamin monophosphate + H2O <=> Thiamine + Orthophosphate (R02135, EC 3.1.3.1, 3.1.3.100). Catalysed by alkaline phosphatase: phoA (XOO3296); ribosome biogenesis GTPase / thiamine phosphate phosphatase: XOO1095.
* Thiamin diphosphate => Thiamin monophosphate. Thiamin diphosphate + H2O <=> Thiamin monophosphate + Orthophosphate (R00615, EC 3.6.1.-). Catalysed by ribosome biogenesis GTPase / thiamine phosphate phosphatase: XOO1095.
* Thiamin diphosphate => Thiamin triphosphate. Thiamin diphosphate + ADP <=> Thiamin triphosphate + AMP (R11319, EC 2.7.4.3). Catalysed by adenylate kinase: adk (XOO0963).
* D-Glyceraldehyde 3-phosphate + Pyruvate => 1-Deoxy-D-xylulose 5-phosphate. Pyruvate + D-Glyceraldehyde 3-phosphate <=> 1-Deoxy-D-xylulose 5-phosphate + CO2 (R05636, EC 2.2.1.7). Catalysed by 1-deoxy-D-xylulose-5-phosphate synthase: dxs (XOO2017).

The pathway described above: Thiamine metabolism - Xanthomonas oryzae pv. oryzae KACC 10331
KEGG pathway xoo00730
Class: Metabolism > Metabolism of cofactors and vitamins
